Methylglyoxal Metabolism in an organism or community that the file does not name
Subsystem of 868 (emmaatlls/git_repository_emma), a genome-scale metabolic model of an organism or community that the file does not name. It holds 5 reactions and 12 genes.
The model file names no subsystems; reactions are grouped by the subsystem or pathway that their identifiers have in BiGG, VMH, KEGG or MetaCyc, so a group may be only a fragment of its pathway.

1. Aminoacetone:oxygen oxidoreductase(deaminating)(flavin-containing), EC 1.4.3.21, 1.4.3.4, 1.4.3.6
   Aminoacetone + H2O + O2 -> Hydrogen peroxide + Methylglyoxal + Ammonium  (cytosol)

2. Aldose reductase (methylglyoxal), EC 1.1.1.-
   H+ + Methylglyoxal + NADPH -> Acetol cytosol + NADP+  (cytosol)
   Genes: NCJNGA_00185 or NCJNGA_00511 or NCJNGA_02776 or NCJNGA_03266 or NCJNGA_04296 or NCJNGA_04392

3. Lactoylglutathione lyase, EC 4.4.1.5
   Reduced glutathione + Methylglyoxal -> (R)-S-Lactoylglutathione  (cytosol)
   Genes: NCJNGA_00122 or NCJNGA_02705

4. Hydroxyacylglutathione hydrolase, EC 3.1.2.6
   H2O + (R)-S-Lactoylglutathione -> Reduced glutathione + H+ + D-Lactate  (cytosol)
   Genes: NCJNGA_00344 or NCJNGA_02348 or NCJNGA_02705 or NCJNGA_04425

5. Methylglyoxal synthase, EC 4.2.3.3
   Dihydroxyacetone phosphate -> Methylglyoxal + Phosphate  (cytosol)
   Genes: NCJNGA_01216 (can also be spontaneous)

Genes: NCJNGA_00185, NCJNGA_00511, NCJNGA_02776, NCJNGA_03266, NCJNGA_04296, NCJNGA_04392, NCJNGA_00344, NCJNGA_02348, NCJNGA_02705, NCJNGA_04425, NCJNGA_00122, NCJNGA_01216